Path2Models BMID000000141740: Dioxin degradation
Organism: Catenulispora acidiphila (strain DSM 44928 / NRRL B-24433 / NBRC 102108 / JCM 14897)
6 reactions and 23 genes.
The model assigns no subsystems; reactions are grouped by the KEGG pathway of their KEGG reaction, so a group may be only a fragment of its pathway. Arrows are two-way because the pipeline did not curate directions.

1. biphenyl,NADH2:oxygen oxidoreductase (2,3-hydroxylating) (MNXR6788_i), EC 1.14.12.18
   H(+) + NADH(2-) + biphenyl + dioxygen <-> (1S,2R)-3-phenylcyclohexa-3,5-diene-1,2-diol + NAD(+)  (intracellular)
   Genes: Caci_2265 or Caci_2641 or Caci_4332

2. biphenyl,NADH:oxygen oxidoreductase (2,3-hydroxylating) (MNXR15995_i), EC 1.14.12.18
   H(+) + biphenyl + dioxygen + NADPH <-> (1S,2R)-3-phenylcyclohexa-3,5-diene-1,2-diol + NADP(+)  (intracellular)
   Genes: Caci_2265 or Caci_2641 or Caci_4332

3. R05262 (MNXR15994_i), EC 1.14.12.18
   H(+) + dioxygen + NADPH + 4-chlorobiphenyl <-> NADP(+) + (1S,2R)-3-(4-chlorophenyl)cyclohexa-3,5-diene-1,2-diol  (intracellular)
   Genes: Caci_2265 or Caci_2641 or Caci_4332

4. biphenyl,NADH:oxygen oxidoreductase (2,3-hydroxylating) (MNXR15993_i), EC 1.14.12.18
   H(+) + NADH(2-) + dioxygen + 4-chlorobiphenyl <-> (1S,2R)-3-(4-chlorophenyl)cyclohexa-3,5-diene-1,2-diol + NAD(+)  (intracellular)
   Genes: Caci_2265 or Caci_2641 or Caci_4332

5. acetaldehyde:NAD+ oxidoreductase (CoA-acetylating) (MNXR353_i), EC 1.2.1.10
   H(+) + NADH(2-) + acetyl-CoA(4-) <-> CoA + acetaldehyde + NAD(+)  (intracellular)
   Genes: MetaCyc_GI6Z_804_MONOMER or MetaCyc_GI6Z_805_MONOMER or MetaCyc_GI6Z_1569_MONOMER or MetaCyc_GI6Z_1819_MONOMER or MetaCyc_GI6Z_2147_MONOMER or MetaCyc_GI6Z_2154_MONOMER or MetaCyc_GI6Z_2651_MONOMER or MetaCyc_GI6Z_2736_MONOMER or MetaCyc_GI6Z_4433_MONOMER or MetaCyc_GI6Z_4557_MONOMER or MetaCyc_GI6Z_4915_MONOMER or MetaCyc_GI6Z_5130_MONOMER or MetaCyc_GI6Z_5490_MONOMER or MetaCyc_GI6Z_6503_MONOMER or MetaCyc_GI6Z_7343_MONOMER or MetaCyc_GI6Z_7499_MONOMER or MetaCyc_GI6Z_7856_MONOMER or MetaCyc_GI6Z_7877_MONOMER

6. R03966 (MNXR59574_i), EC 5.3.2.-, 5.3.2.6
   (3E)-2-oxohex-3-enedioate <-> (3E)-2-oxohex-3-enedioate  (intracellular)
   Genes: Caci_4665 or Caci_5861

Genes: Caci_4665, Caci_5861, Caci_2265, Caci_2641, Caci_4332, MetaCyc_GI6Z_804_MONOMER, MetaCyc_GI6Z_805_MONOMER, MetaCyc_GI6Z_1569_MONOMER, MetaCyc_GI6Z_1819_MONOMER, MetaCyc_GI6Z_2147_MONOMER, MetaCyc_GI6Z_2154_MONOMER, MetaCyc_GI6Z_2651_MONOMER, MetaCyc_GI6Z_2736_MONOMER, MetaCyc_GI6Z_4433_MONOMER, MetaCyc_GI6Z_4557_MONOMER, MetaCyc_GI6Z_4915_MONOMER, MetaCyc_GI6Z_5130_MONOMER, MetaCyc_GI6Z_5490_MONOMER, MetaCyc_GI6Z_6503_MONOMER, MetaCyc_GI6Z_7343_MONOMER, MetaCyc_GI6Z_7499_MONOMER, MetaCyc_GI6Z_7856_MONOMER, MetaCyc_GI6Z_7877_MONOMER